Fructose and mannose metabolism in Pseudomonas mendocina (strain ymp)
Subsystem of Path2Models BMID000000140795, a genome-scale metabolic model of Pseudomonas mendocina (strain ymp). It holds 18 reactions and 28 genes.
The model assigns no subsystems; reactions are grouped by the KEGG pathway of their KEGG reaction, so a group may be only a fragment of its pathway. Arrows are two-way because the pipeline did not curate directions.

reaction | equation | compartment | EC | gene rule | PMID
MNXR2184_i: D-fructose-1,6-bisphosphate D-glyceraldehyde-3-phosphate-lyase (glycerone-phosphate-forming) | D-fructofuranose 1,6-bisphosphate(4-) <-> D-glyceraldehyde 3-phosphate + glycerone phosphate | intracellular | 4.1.2.13 | Pmen_0462 or MetaCyc_GHR6_462_MONOMER or MetaCyc_GHR6_3190_MONOMER | -
MNXR5115_i: D-glyceraldehyde-3-phosphate aldose-ketose-isomerase | glycerone phosphate <-> D-glyceraldehyde 3-phosphate | intracellular | 5.3.1.1 | Pmen_3612 or MetaCyc_GHR6_3675_MONOMER | -
MNXR2185_i: D-Fructose 1-phosphate D-glyceraldehyde-3-phosphate-lyase | D-glyceraldehyde + glycerone phosphate <-> D-fructofuranose 1-phosphate(2-) | intracellular | 4.1.2.13 | Pmen_0462 or MetaCyc_GHR6_462_MONOMER or MetaCyc_GHR6_3190_MONOMER | -
MNXR59461_i: Protein-N(pai)-phosphohistidine:sugar N(pai)-phosphotransferase | 2 H(+) + Protein histidine + D-fructofuranose 1-phosphate(2-) <-> beta-D-fructofuranose + Protein N(pi)-phospho-L-histidine | intracellular | 2.7.1.69 | Pmen_0786 or Pmen_0788 | -
MNXR56588_i: D-Mannitol:NAD+ 2-oxidoreductase | H(+) + NADH(2-) + beta-D-fructofuranose <-> D-mannitol + NAD(+) | intracellular | 1.1.1.11, 1.1.1.67 | Pmen_4472 | -
MNXR6837_i: GDP-D-mannose:NAD+ 6-oxidoreductase | H2O + 2 NAD(+) + GDP-alpha-D-mannose <-> 3 H(+) + 2 NADH(2-) + GDP-D-mannuronate | intracellular | 1.1.1.132 | Pmen_1031 or Pmen_1678 or MetaCyc_GHR6_1881_MONOMER or MetaCyc_GHR6_1041_MONOMER or MetaCyc_GHR6_1699_MONOMER | -
MNXR35952_i: ATP:D-fructose 6-phosphotransferase | H(+) + ADP + beta-D-fructofuranose 6-phosphate(2-) <-> beta-D-fructofuranose + ATP | intracellular | 2.7.1.1, 2.7.1.4 | Pmen_4474 | -
MNXR20480_i: ATP:D-fructose 1-phosphotransferase | H(+) + ADP + D-fructofuranose 1-phosphate(2-) <-> beta-D-fructofuranose + ATP | intracellular | 2.7.1.3 | Pmen_0786 or Pmen_0788 | -
MNXR2301_i: ATP:D-fructose-1-phosphate 6-phosphotransferase | H(+) + D-fructofuranose 1,6-bisphosphate(4-) + ADP <-> ATP + D-fructofuranose 1-phosphate(2-) | intracellular | 2.7.1.56 | Pmen_0787 or MetaCyc_GHR6_791_MONOMER | -
MNXR39683_i: D-Fructose-1,6-bisphosphate 1-phosphohydrolase | H2O + D-fructofuranose 1,6-bisphosphate(4-) <-> beta-D-fructofuranose 6-phosphate(2-) + phosphate | intracellular | 3.1.3.11 | Pmen_0508 or MetaCyc_GHR6_508_MONOMER | -
MNXR35641_i: D-mannose-6-phosphate aldose-ketose-isomerase | beta-D-fructofuranose 6-phosphate(2-) <-> D-mannopyranose 6-phosphate(2-) | intracellular | 5.3.1.8 | Pmen_1020 or Pmen_1677 or MetaCyc_GHR6_1698_MONOMER | -
MNXR4351_i: D-mannose 6-phosphate 1,6-phosphomutase | alpha-D-mannose 1-phosphate(2-) <-> D-mannopyranose 6-phosphate(2-) | intracellular | 5.4.2.8 | Pmen_4379 or MetaCyc_GHR6_4454_MONOMER | -
MNXR39694_i: ATP:D-fructose-6-phosphate 1-phosphotransferase | H(+) + D-fructofuranose 1,6-bisphosphate(4-) + ADP <-> ATP + beta-D-fructofuranose 6-phosphate(2-) | intracellular | 2.7.1.11 | Pmen_0508 | -
MNXR39690_i: diphosphate:D-fructose-6-phosphate 1-phosphotransferase | H(+) + D-fructofuranose 1,6-bisphosphate(4-) + phosphate <-> diphosphate(3-) + beta-D-fructofuranose 6-phosphate(2-) | intracellular | 2.7.1.90 | Pmen_0508 | -
MNXR3412_i: GTP:alpha-D-mannose-1-phosphate guanylyltransferase | H(+) + GTP + alpha-D-mannose 1-phosphate(2-) <-> diphosphate(3-) + GDP-alpha-D-mannose | intracellular | 2.7.7.13 | Pmen_1020 or Pmen_1677 or Pmen_4287 or MetaCyc_GHR6_1698_MONOMER | -
MNXR55693_i: GDP:D-mannose-1-phosphate guanylyltransferase | H(+) + GDP-alpha-D-mannose + phosphate <-> H(+) + GDP(2-) + alpha-D-mannose 1-phosphate(2-) | intracellular | 2.7.7.22 | Pmen_1020 or Pmen_1677 or Pmen_4287 or MetaCyc_GHR6_1030_MONOMER or MetaCyc_GHR6_1698_MONOMER or MetaCyc_GHR6_4362_MONOMER | -
MNXR15054_i: R02438 | L-rhamnofuranose <-> L-rhamnopyranose | intracellular | - | - | -
MNXR15409_i: Poly(beta-D-1,4-mannuronide) lyase | alginate <-> alginate | intracellular | 4.2.2.11, 4.2.2.3 | Pmen_1024 or Pmen_1668 | -

Genes: Pmen_0462, MetaCyc_GHR6_462_MONOMER, MetaCyc_GHR6_3190_MONOMER, Pmen_3612, MetaCyc_GHR6_3675_MONOMER, Pmen_0508, MetaCyc_GHR6_508_MONOMER, Pmen_0786, Pmen_0788, Pmen_4472, Pmen_4474, Pmen_1020, Pmen_1677, MetaCyc_GHR6_1698_MONOMER, Pmen_4379, MetaCyc_GHR6_4454_MONOMER, Pmen_4287, Pmen_1024, Pmen_1668, Pmen_0787, MetaCyc_GHR6_791_MONOMER, Pmen_1031, Pmen_1678, MetaCyc_GHR6_1881_MONOMER, MetaCyc_GHR6_1041_MONOMER, MetaCyc_GHR6_1699_MONOMER, MetaCyc_GHR6_1030_MONOMER, MetaCyc_GHR6_4362_MONOMER